One subsystem of AGORA2 Campylobacter coli 90 3, a genome-scale metabolic model of Campylobacter coli 90 3, version 2.01: 11 reactions and 14 genes.

1. 3-deoxy-D-arabino-heptulosonate 7-phosphate synthetase, EC 4.1.2.15
   D-Erythrose 4-phosphate + H2O + Phosphoenolpyruvate -> 2-Dehydro-3-deoxy-D-arabino-heptonate 7-phosphate + phosphate  (cytosol)
   Genes: CCO10_RS03405 and unknown genes
   MetaNetX MNXR1486

2. 3-dehydroquinate synthase, EC 4.2.3.4
   2-Dehydro-3-deoxy-D-arabino-heptonate 7-phosphate -> 3-Dehydroquinate + phosphate  (cytosol)
   Genes: WP_002779005.1 or CCO10_RS01150
   MetaNetX MNXR1594

3. 3-dehydroquinate dehydratase, irreversible, EC 4.2.1.10
   3-Dehydroquinate -> 3-Dehydroshikimate + H2O  (cytosol)
   Genes: CCO10_RS01100 or WP_002784836.1
   MetaNetX MNXR55233

4. shikimate dehydrogenase, EC 1.1.1.25
   3-Dehydroshikimate + H+ + NADPH <-> NADP+ + Shikimate  (cytosol)
   Genes: CCO10_RS08070 or WP_002783127.1
   MetaNetX MNXR55917

5. shikimate kinase, EC 2.7.1.71
   ATP + Shikimate -> ADP + H+ + Shikimate 5-phosphate  (cytosol)
   Genes: 887286.3.257_1.peg
   MetaNetX MNXR4842

6. 3-phosphoshikimate 1-carboxyvinyltransferase, EC 2.5.1.19
   Phosphoenolpyruvate + Shikimate 5-phosphate <-> 5-O-(1-Carboxyvinyl)-3-phosphoshikimate + phosphate  (cytosol)
   Genes: 887286.3.1335_6.peg
   MetaNetX MNXR4464

7. chorismate synthase, EC 4.2.3.5
   5-O-(1-Carboxyvinyl)-3-phosphoshikimate -> chorismate + phosphate  (cytosol)
   Genes: 887286.3.163_9.peg
   MetaNetX MNXR1160

8. chorismate mutase, EC 5.4.99.5
   chorismate -> Prephenate  (cytosol)
   Genes: 887286.3.329_10_13.peg
   MetaNetX MNXR1159

9. L-arogenate:2-oxoglutarate aminotransferase, EC 2.6.1.57
   L-Arogenate + Oxaloacetate <-> L-aspartate + Prephenate  (cytosol)
   Genes: 887286.3.1436_21.peg or 887286.3.328_17_20.peg or 887286.3.328_17_20.peg or 887286.3.706_21.peg
   MetaNetX MNXR8691

10. prephenate dehydratase, EC 4.2.1.51
   H+ + Prephenate -> CO2 + H2O + keto-phenylpyruvate  (cytosol)
   Genes: 887286.3.329_10_13.peg
   MetaNetX MNXR4404

11. Phenylalanine Transaminase, EC 2.6.1.1, 2.6.1.42, 2.6.1.5, 2.6.1.57, 2.6.1.58, 2.6.1.9
   2-Oxoglutarate + L-phenylalanine <-> L-glutamate + keto-phenylpyruvate  (cytosol)
   Genes: 887286.3.1436_21.peg or 887286.3.328_17_20.peg or 887286.3.328_17_20.peg or 887286.3.706_21.peg
   Rhea 25155; KEGG R00694; MetaNetX MNXR102631

Subsystem: Phenylalanine metabolism